# Phosphatidylethanolamine Biosynthesis PE(22:5(7Z,10Z,13Z,16Z,19Z)/20:4(8Z,11Z,14Z,17Z)) (PW133352)

Organism: Mus musculus
Category: Metabolic
Propagated by homology from PW016670

## Description
Phosphatidylethanolamines (PE) are a class of phospholipids that incorporate a phosphoric acid headgroup into a diacylglycerol backbone. They are the second most abundant phospholipid in eukaryotic cell membranes, and contrary to phosphatidylcholine, it is concentrated with phosphatidylserine in the cell membrane's inner leaflet. In Homo sapiens, there exist two phosphatidylethanolamine biosynthesis pathways. In the visualization, all enzymes that are dark green in colour are membrane-localized. The first pathway synthesizes phosphatidylethanolamine from ethanolamine via the Kennedy pathway. First, the cytosol-localized enzyme choline/ethanolamine kinase catalyzes the conversion of choline into phosphocholine. Second, choline-phosphate cytidylyltransferase, localized to the endoplasmic reticulum membrane, catalyzes the conversion of phosphocholine to CDP-choline. Last, choline/ethanolaminephosphotransferase catalyzes phosphatidylcholine biosynthesis from CDP-choline. It requires either magnesium or manganese ions as cofactors. Phosphatidylethanolamine is also synthesized from phosphatidylserine at the mitochondrial inner membrane by phosphatidylserine decarboxylase. Phosphatidylserine, itself, is synthesized using a base-exchange reaction with phosphatidylcholine. This reaction is catalyzed by phosphatidylserine synthase which is located in the endoplasmic reticulum membrane.

## Proteins
Ethanolamine-phosphate cytidylyltransferase (Pcyt2, Q922E4); Ethanolamine-phosphate cytidylyltransferase (Pcyt2, Q99J50); Choline/ethanolamine kinase; PhosphatidylSerine SYnthase; Choline/EthanolaminePhosphoTransferase

## Genes in the diagram
Chka, Ptdss1, Pisd, Cept1

## Metabolites
Adenosine diphosphate; Adenosine triphosphate; Carbon dioxide; CDP-ethanolamine; Choline; Cytidine monophosphate; Cytidine triphosphate; DG(22:5(7Z,10Z,13Z,16Z,19Z)/20:4(8Z,11Z,14Z,17Z)/0:0); Ethanolamine; Hydrogen Ion; L-Serine; O-Phosphoethanolamine; PC(22:5(7Z,10Z,13Z,16Z,19Z)/20:4(8Z,11Z,14Z,17Z)); PE(22:5(7Z,10Z,13Z,16Z,19Z)/20:4(8Z,11Z,14Z,17Z)); Phosphatidylcholine; PS(22:5(7Z,10Z,13Z,16Z,19Z)/20:4(8Z,11Z,14Z,17Z)); Pyrophosphate

## Reactions among these elements
1. Ethanolamine + Adenosine triphosphate => O-Phosphoethanolamine + Adenosine diphosphate + Hydrogen Ion; catalyst: Choline/ethanolamine kinase (Chka)
2. Cytidine triphosphate + O-Phosphoethanolamine => Pyrophosphate + CDP-ethanolamine; catalyst: Ethanolamine-phosphate cytidylyltransferase (Pcyt2)
3. CDP-ethanolamine + DG(22:5(7Z,10Z,13Z,16Z,19Z)/20:4(8Z,11Z,14Z,17Z)/0:0) => Cytidine monophosphate + PE(22:5(7Z,10Z,13Z,16Z,19Z)/20:4(8Z,11Z,14Z,17Z)); catalyst: Choline/ethanolaminephosphotransferase
4. PC(22:5(7Z,10Z,13Z,16Z,19Z)/20:4(8Z,11Z,14Z,17Z)) + L-Serine => Choline + PS(22:5(7Z,10Z,13Z,16Z,19Z)/20:4(8Z,11Z,14Z,17Z)); catalyst: Phosphatidylserine synthase
5. PS(22:5(7Z,10Z,13Z,16Z,19Z)/20:4(8Z,11Z,14Z,17Z)) => PE(22:5(7Z,10Z,13Z,16Z,19Z)/20:4(8Z,11Z,14Z,17Z)) + Carbon dioxide; catalyst: Phosphatidylserine decarboxylase